Cardiolipin Biosynthesis CL(22:5(4Z,7Z,10Z,13Z,16Z)/22:6(4Z,7Z,10Z,13Z,16Z,19Z)/18:0/22:6(4Z,7Z,10Z,13Z,16Z,19Z)) (SMP0344384)

Organism: Mus musculus
Category: Metabolite Pathway / Metabolic

Summary:
Cardiolipin (CL) is an important component of the inner mitochondrial membrane where it constitutes about 20% of the total lipid composition. It is essential for the optimal function of numerous enzymes that are involved in mitochondrial energy metabolism (Wikipedia). Cardiolipin biosynthesis occurs mainly in the mitochondria, but there also exists an alternative synthesis route for CDP-diacylglycerol that takes place in the endoplasmic reticulum. This second route may supplement this pathway. All membrane-localized enzymes are coloured dark green in the image. First, dihydroxyacetone phosphate (or glycerone phosphate) from glycolysis is used by the cytosolic enzyme glycerol-3-phosphate dehydrogenase [NAD(+)] to synthesize sn-glycerol 3-phosphate. Second, the mitochondrial outer membrane enzyme glycerol-3-phosphate acyltransferase esterifies an acyl-group to the sn-1 position of sn-glycerol 3-phosphate to form 1-acyl-sn-glycerol 3-phosphate (lysophosphatidic acid or LPA). Third, the enzyme 1-acyl-sn-glycerol-3-phosphate acyltransferase converts LPA into phosphatidic acid (PA or 1,2-diacyl-sn-glycerol 3-phosphate) by esterifying an acyl-group to the sn-2 position of the glycerol backbone. PA is then transferred to the inner mitochondrial membrane to continue cardiolipin synthesis. Fourth, magnesium-dependent phosphatidate cytidylyltransferase catalyzes the conversion of PA into CDP-diacylglycerol. Fifth, CDP-diacylglycerol--glycerol-3-phosphate 3-phosphatidyltransferase synthesizes phosphatidylglycerophosphate (PGP). Sixth, phosphatidylglycerophosphatase and protein-tyrosine phosphatase dephosphorylates PGP to form phosphatidylglycerol (PG). Last, cardiolipin synthase catalyzes the synthesis of cardiolipin by transferring a phosphatidyl group from a second CDP-diacylglycerol to PG. It requires a divalent metal cation cofactor.

References:
PMID 3027100, PMID 3755721, PMID 3015943, PMID 1721057, PMID 16682971, PMID 16141072